291645.0 (lanl/friendlyNets): Pantothenate and CoA biosynthesis
Organism: Bacteroides nordii
13 reactions and 7 genes.
The model file names no subsystems; reactions are grouped by the subsystem or pathway that their identifiers have in BiGG, VMH, KEGG or MetaCyc, so a group may be only a fragment of its pathway.

1. ATP:pantothenate 4'-phosphotransferase (rxn12510_c0), EC 2.7.1.33
   PAN + ATP → ADP + H+ + 4-phosphopantothenate  (cytosol)
   Genes: WP_195450048.1

2. (R)-4'-Phosphopantothenate:L-cysteine ligase (rxn09177_c0), EC 6.3.2.5
   CTP + L-Cysteine + 4-phosphopantothenate → (R)-4'-Phosphopantothenoyl-L-cysteine + PPi + CMP + 2 H+  (cytosol)
   Genes: WP_195661085.1

3. N-[(R)-4'-Phosphopantothenoyl]-L-cysteine carboxy-lyase (rxn02341_c0), EC 4.1.1.36
   H+ + (R)-4'-Phosphopantothenoyl-L-cysteine → CO2 + Phosphopantetheine  (cytosol)
   Genes: WP_195661085.1

4. ATP:pantetheine-4'-phosphate adenylyltransferase (rxn02175_c0), EC 2.7.7.3
   Phosphopantetheine + ATP → PPi + Dephospho-CoA  (cytosol)
   Genes: coaD

5. ATP:dephospho-CoA 3'-phosphotransferase (rxn00100_c0), EC 2.7.1.24
   Dephospho-CoA + ATP → ADP + CoA + H+  (cytosol)
   Genes: coaE

6. (R)-4'-Phosphopantothenate:L-cysteine ligase (rxn12512_c0), EC 6.3.2.5, 6.3.2.51
   ATP + L-Cysteine + 4-phosphopantothenate → PPi + AMP + 2 H+ + (R)-4'-Phosphopantothenoyl-L-cysteine  (cytosol)
   Genes: WP_195661085.1

7. ATP:pantothenate 4'-phosphotransferase (rxn03047_c0), EC 2.7.1.33
   N-Pantothenoylcysteine + ATP → ADP + H+ + (R)-4'-Phosphopantothenoyl-L-cysteine  (cytosol)
   Genes: WP_195450048.1

8. (R)-Pantoate:NADP+ 2-oxidoreductase (rxn01790_c0), EC 1.1.1.169
   Pantoate + NADP ⇌ 2-Dehydropantoate + NADPH + H+  (cytosol)
   Genes: WP_195348907.1

9. 5,10-Methylenetetrahydrofolate:3-methyl-2-oxobutanoate hydroxymethyltransferase (rxn00912_c0), EC 2.1.2.11
   H2O + 3-Methyl-2-oxobutanoate + 5-10-Methylenetetrahydrofolate ⇌ Tetrahydrofolate + 2-Dehydropantoate  (cytosol)
   Genes: panB

10. ATP:pantothenate 4'-phosphotransferase (rxn02128_c0), EC 2.7.1.33, 2.7.1.34
   Pantetheine + ATP → ADP + H+ + Phosphopantetheine  (cytosol)
   Genes: WP_195450048.1

11. CoA:apo-[acyl-carrier-protein] pantetheinephosphotransferase (rxn06023_c0), EC 2.7.8.-, 2.7.8.7
   CoA + apo-ACP → Adenosine 3-5-bisphosphate + ACP  (cytosol)

12. 2,3-Dihydroxy-3-methylbutanoate:NADP+ oxidoreductase (isomerizing) (rxn02186_c0), EC 1.1.1.86
   NADPH + H+ + ALCTT → NADP + 2,3-Dihydroxy-isovalerate  (cytosol)

13. 2,3-Dihydroxy-3-methylbutanoate hydro-lyase (rxn00898_c0), EC 4.2.1.9
   2,3-Dihydroxy-isovalerate → 3-Methyl-2-oxobutanoate + H2O  (cytosol)
   Genes: WP_002559441.1

Genes: WP_195661085.1, WP_002559441.1, coaE, coaD, WP_195450048.1, WP_195348907.1, panB